Ubiquinone and other terpenoid-quinone biosynthesis in Propionibacterium propionicum F0230a
Subsystem of AGORA 1.03 Propionibacterium propionicum F0230a, a genome-scale metabolic model of Propionibacterium propionicum F0230a. It holds 14 reactions and 8 genes.

1. S-adenosylmethione:2-demthylmenaquinole methyltransferase (menaquinone 8) (AMMQLT8), EC 2.1.1.163
   2-Demethylmenaquinol 8 + S-Adenosyl-L-methionine → S-Adenosyl-L-homocysteine + H+ + Menaquinol 8  (cytosol)
   Genes: 767029.3.peg.2352

2. S-adenosylmethione:2-demthylmenaquinone methyltransferase (menaquinone 8) (AMMQT8r)
   2-Demethylmenaquinone 8 + S-Adenosyl-L-methionine ⇌ S-Adenosyl-L-homocysteine + H+ + Menaquinone 8  (cytosol)
   Genes: g.27741.CDS.2876

3. 2-heptaprenyl-1,4-naphthoquinone methyltransferase (EC 2.1.1.163) (PHYQS)
   S-Adenosyl-L-methionine + Demethylphylloquinone ⇌ S-Adenosyl-L-homocysteine + H+ + phylloquinone  (cytosol)
   Genes: g.27741.CDS.2876

4. 1,4-dihydroxy-2-naphthoyl-CoA synthase (DHNAS)
   H+ + O-Succinylbenzoyl-CoA → 1,4-Dihydroxy-2-naphthoyl-CoA + H2O  (cytosol)
   Genes: 767029.3.peg.2858

5. isochorismate synthase (ICHORS), EC 5.4.4.2
   chorismate ⇌ Isochorismate  (cytosol)
   Genes: 767029.3.peg.2346

6. 2-succinyl-5-enolpyruvyl-6-hydroxy-3-cyclohexene-1-carboxylic-acid synthase (SEPHCHS)
   2-Oxoglutarate + H+ + Isochorismate → 2-Succinyl-5-enolpyruvyl-6-hydroxy-3-cyclohexene-1-carboxylate + CO2  (cytosol)
   Genes: 767029.3.peg.2358

7. naphthoate synthase (NPHS), EC 4.1.3.36
   O-Succinylbenzoyl-CoA → CoA + 1,4-Dihydroxy-2-naphthoate  (cytosol)
   Genes: g.27741.CDS.2181

8. 1,4-dihydroxy-2-naphthoate octaprenyltransferase (DHNAOT)
   1,4-Dihydroxy-2-naphthoate + all-trans-Octaprenyl diphosphate → 2-Demethylmenaquinone 8 + CO2 + H+ + Diphosphate  (cytosol)
   Genes: 767029.3.peg.2360

9. 2-octaprenyl-6-methoxyphenol hydroxylase (anaerobic) (OMPHHX3)
   2-Octaprenyl-6-methoxyphenol + 2 ATP + 3 H2O + NAD+ → 2-Octaprenyl-6-methoxy-1,4-benzoquinol + 2 ADP + 3 H+ + NADH + 2 phosphate  (cytosol)

10. 2-Octaprenyl-6-methoxy-benzoquinol methylase (OMBZLM), EC 2.1.1.201
   2-Octaprenyl-6-methoxy-1,4-benzoquinol + S-Adenosyl-L-methionine → 2-Octaprenyl-3-methyl-6-methoxy- 1,4-benzoquinol + S-Adenosyl-L-homocysteine + H+  (cytosol)
   Genes: 767029.3.peg.2352

11. 2-Octaprenyl-3-methyl-6-methoxy-1,4-benzoquinol hydroxylase (anaerobic) (OMMBLHX3)
   2-Octaprenyl-3-methyl-6-methoxy- 1,4-benzoquinol + 2 ATP + 3 H2O + NAD+ → 2-Octaprenyl-3-methyl-5-hydroxy-6-methoxy-1,4-benzoquinol + 2 ADP + 3 H+ + NADH + 2 phosphate  (cytosol)

12. 3-Dimethylubiquinonol 3-methyltransferase (DMQMT), EC 2.1.1.64
   2-Octaprenyl-3-methyl-5-hydroxy-6-methoxy-1,4-benzoquinol + S-Adenosyl-L-methionine → S-Adenosyl-L-homocysteine + H+ + Ubiquinol-8  (cytosol)

13. 2-Octaprenylphenol hydroxylase (anaerobic) (OPHHX3)
   2-Octaprenylphenol + 2 ATP + 3 H2O + NAD+ → 2-Octaprenyl-6-hydroxyphenol + 2 ADP + 3 H+ + NADH + 2 phosphate  (cytosol)

14. O-succinylbenzoate-CoA synthase (SUCBZS), EC 4.2.1.113
   2-Succinyl-6-hydroxy-2,4-cyclohexadiene-1-carboxylate → H2O + o-Succinylbenzoate  (cytosol)
   Genes: 767029.3.peg.2359